Metabolic pathways - Agrobacterium fabrum (part 3 of 8)
KEGG pathway atu01100
Organism: Agrobacterium fabrum (Prokaryotes > Bacteria > Alphaproteobacteria > Agrobacterium)
Genes are placed on KEGG's reference pathway by orthology. The organism may not use every step.

Leucine biosynthesis, 2-oxoisovalerate => 2-oxoisocaproate (module M00432, complete in this genome):
2. alpha-Isopropylmalate => (2R,3S)-3-Isopropylmalate. alpha-Isopropylmalate <=> 2-Isopropylmaleate + H2O (R03968, EC 4.2.1.33). Catalysed by 3-isopropylmalate/(R)-2-methylmalate dehydratase large subunit: leuC (Atu2709); 3-isopropylmalate/(R)-2-methylmalate dehydratase small subunit: leuD (Atu2790). Then: (2R,3S)-3-Isopropylmalate <=> 2-Isopropylmaleate + H2O (R04001, EC 4.2.1.33). Catalysed by 3-isopropylmalate/(R)-2-methylmalate dehydratase large subunit: leuC; 3-isopropylmalate/(R)-2-methylmalate dehydratase small subunit: leuD.
3. (2R,3S)-3-Isopropylmalate <=> 4-Methyl-2-oxopentanoate. (2R,3S)-3-Isopropylmalate + NAD+ <=> (2S)-2-Isopropyl-3-oxosuccinate + NADH + H+ (R04426, EC 1.1.1.85). Catalysed by 3-isopropylmalate dehydrogenase: leuB (Atu2791). Then: 4-Methyl-2-oxopentanoate + CO2 <=> (2S)-2-Isopropyl-3-oxosuccinate (R01652). Non-enzymatic.

Fatty acid biosynthesis, initiation (module M00082, complete in this genome):
1. Acetyl-CoA <=> Malonyl-CoA. ATP + Acetyl-CoA + HCO3- <=> ADP + Orthophosphate + Malonyl-CoA (R00742, EC 6.4.1.2). Catalysed by acetyl-CoA carboxylase, biotin carboxylase subunit: accC (Atu1330), accC (Atu4273); acetyl-CoA carboxylase carboxyl transferase subunit alpha: accA (Atu3630); acetyl-CoA carboxylase carboxyl transferase subunit beta: accD (Atu0020); acetyl-CoA carboxylase biotin carboxyl carrier protein: accB (Atu1331), accB (Atu4272); acetyl-CoA/propionyl-CoA/long-chain acyl-CoA carboxylase, biotin carboxylase, biotin carboxyl carrier protein: Atu3913.
2. Malonyl-CoA <=> Malonyl-[acyl-carrier protein]. Malonyl-CoA + Acyl-carrier protein <=> CoA + Malonyl-[acyl-carrier protein] (R01626, EC 2.3.1.39). Catalysed by [acyl-carrier-protein] S-malonyltransferase: fabD (Atu1094).
3. From the substrate of step 1: Acetyl-CoA <=> Acetyl-[acyl-carrier protein]. Reaction R01624. No gene is listed for this step.
4. Acetyl-[acyl-carrier protein] + Malonyl-[acyl-carrier protein] <=> Acetoacetyl-[acp]. Reaction R04355 (fabB, fabF), as in step 1 of module M00083.
* Alternative to steps 3-4: Acetyl-CoA + Malonyl-[acyl-carrier protein] <=> Acetoacetyl-[acp]. Acetyl-CoA + Malonyl-[acyl-carrier protein] <=> Acetoacetyl-[acp] + CoA + CO2 (R10707, EC 2.3.1.180). Catalysed by 3-oxoacyl-[acyl-carrier-protein] synthase III: fabH (Atu1179), fabH (Atu4001).

dTDP-L-Rha biosynthesis, Glc-1P => dTDP-L-Rha (module M00793, complete in this genome):
1. D-Glucose 1-phosphate <=> dTDP-glucose. dTTP + D-Glucose 1-phosphate <=> Diphosphate + dTDP-glucose (R02328, EC 2.7.7.24). Catalysed by glucose-1-phosphate thymidylyltransferase: rfbA (Atu4615).
2. dTDP-glucose <=> dTDP-4-oxo-6-deoxy-D-glucose. dTDP-glucose <=> dTDP-4-oxo-6-deoxy-D-glucose + H2O (R06513, EC 4.2.1.46). Catalysed by dTDP-glucose 4,6-dehydratase: rffB (Atu4617).
3. dTDP-4-oxo-6-deoxy-D-glucose <=> dTDP-4-dehydro-beta-L-rhamnose (R06514, EC 5.1.3.13). Catalysed by dTDP-4-dehydrorhamnose 3,5-epimerase: rfbC (Atu4618), Atu4799.
4. dTDP-4-dehydro-beta-L-rhamnose <=> dTDP-L-rhamnose. dTDP-L-rhamnose + NADP+ <=> dTDP-4-dehydro-beta-L-rhamnose + NADPH + H+ (R02777, EC 1.1.1.133). Catalysed by dTDP-4-dehydrorhamnose reductase: rfbD (Atu4616).

Glycogen biosynthesis, glucose-1P => glycogen/starch (module M00854, complete in this genome):
1. D-Glucose 1-phosphate <=> UDP-glucose. Reaction R00289 (galU, exoN), as in step 3 of module M00549.
2. UDP-glucose <=> Amylose. Reaction R00292. No gene is listed for this step.
3. From the substrate of step 1: D-Glucose 1-phosphate <=> ADP-glucose. ATP + D-Glucose 1-phosphate <=> Diphosphate + ADP-glucose (R00948, EC 2.7.7.27). Catalysed by glucose-1-phosphate adenylyltransferase: glgC (Atu4076).
4. ADP-glucose <=> Amylose. ADP-glucose + Amylose <=> ADP + Amylose (R02421, EC 2.4.1.21). Catalysed by starch synthase: glgA (Atu4075), glgA (Atu5285).
5. Amylose <=> Starch (R02110, EC 2.4.1.18). Catalysed by 1,4-alpha-glucan branching enzyme: glgB (Atu4077), Atu5284.

Lipoic acid biosynthesis, plants and bacteria, octanoyl-ACP => dihydrolipoyl-E2/H (module M00881, complete in this genome):
1. Octanoyl-[acp] <=> [Lipoyl-carrier protein E2]-N6-octanoyl-L-lysine. Octanoyl-[acp] + Lipoyl-carrier protein E2 <=> [Lipoyl-carrier protein E2]-N6-octanoyl-L-lysine + Acyl-carrier protein (R12427, EC 2.3.1.181). Catalysed by lipoyl(octanoyl) transferase: lipB (Atu1556).
2. [Lipoyl-carrier protein E2]-N6-octanoyl-L-lysine <=> Enzyme N6-(dihydrolipoyl)lysine. [Lipoyl-carrier protein E2]-N6-octanoyl-L-lysine + [Fe-S] cluster scaffold protein carrying a [4Fe-4S]2+ cluster + 2 S-Adenosyl-L-methionine + 2 Reduced [2Fe-2S] ferredoxin + 8 H+ <=> Enzyme N6-(dihydrolipoyl)lysine + [Fe-S] cluster scaffold protein + 2 Hydrogen sulfide + 4 Fe2+ + 2 L-Methionine + 2 5'-Deoxyadenosine + 2 Oxidized [2Fe-2S] ferredoxin (R12423, EC 2.8.1.8). Catalysed by lipoyl synthase: lipA (Atu1436).
3. From the substrate of step 1: Octanoyl-[acp] <=> [Glycine cleavage system H]-N6-octanoyl-L-lysine. Octanoyl-[acp] + Glycine cleavage system H <=> [Glycine cleavage system H]-N6-octanoyl-L-lysine + Acyl-carrier protein (R12428, EC 2.3.1.181). Catalysed by lipoyl(octanoyl) transferase: lipB.
4. [Glycine cleavage system H]-N6-octanoyl-L-lysine <=> Dihydrolipoylprotein. [Glycine cleavage system H]-N6-octanoyl-L-lysine + [Fe-S] cluster scaffold protein carrying a [4Fe-4S]2+ cluster + 2 S-Adenosyl-L-methionine + 2 Reduced [2Fe-2S] ferredoxin + 8 H+ <=> Dihydrolipoylprotein + [Fe-S] cluster scaffold protein + 2 Hydrogen sulfide + 4 Fe2+ + 2 L-Methionine + 2 5'-Deoxyadenosine + 2 Oxidized [2Fe-2S] ferredoxin (R12424, EC 2.8.1.8). Catalysed by lipoyl synthase: lipA.

Hydroxyproline degradation, trans-4-hydroxy-L-proline => 2-oxoglutarate (module M00948, complete in this genome):
1. Hydroxyproline <=> cis-4-Hydroxy-D-proline (R03296, EC 5.1.1.8). Catalysed by 4-hydroxyproline epimerase: Atu3953.
2. cis-4-Hydroxy-D-proline <=> 1-Pyrroline-4-hydroxy-2-carboxylate. cis-4-Hydroxy-D-proline + Acceptor <=> 1-Pyrroline-4-hydroxy-2-carboxylate + Reduced acceptor (R11428, EC 1.5.99.-). Catalysed by D-hydroxyproline dehydrogenase: dadA (Atu4682).
3. 1-Pyrroline-4-hydroxy-2-carboxylate <=> 2,5-Dioxopentanoate. 1-Pyrroline-4-hydroxy-2-carboxylate + H2O <=> 2,5-Dioxopentanoate + Ammonia (R02280, EC 3.5.4.22). Catalysed by 1-pyrroline-4-hydroxy-2-carboxylate deaminase: dapA (Atu4675).
4. 2,5-Dioxopentanoate <=> 2-Oxoglutarate. 2,5-Dioxopentanoate + NADP+ + H2O <=> 2-Oxoglutarate + NADPH + H+ (R00264, EC 1.2.1.26, 1.2.1.3). Catalysed by aldehyde dehydrogenase (NAD+): Atu3401, Atu3950, Atu4153, Atu4849; 2,5-dioxopentanoate dehydrogenase: Atu3259.

Guanine ribonucleotide degradation, GMP => Urate (module M00959, complete in this genome):
1. GMP <=> Guanosine. GMP + H2O <=> Guanosine + Orthophosphate (R01227, EC 3.1.3.5). Catalysed by 5'/3'-nucleotidase: surE; 5'-nucleotidase / UDP-sugar diphosphatase: Atu3770.
2. Guanosine <=> Guanine. Guanosine + Orthophosphate <=> Guanine + alpha-D-Ribose 1-phosphate (R02147, EC 2.4.2.1). Catalysed by purine-nucleoside phosphorylase: deoD; purine-nucleoside/S-methyl-5'-thioadenosine phosphorylase / adenosine deaminase: Atu2215.
3. Guanine <=> Xanthine. Guanine + H2O <=> Xanthine + Ammonia (R01676, EC 3.5.4.3). Catalysed by guanine deaminase: gda (Atu2315).
4. Xanthine <=> Urate. Reaction R02103 (Atu5500, Atu5499, xdhA, xdhB, Atu5498), as in step 7 of module M00958.

Ectoine degradation, ectoine => aspartate (module M00919, complete in this genome):
1. Ectoine <=> N(alpha)-Acetyl-L-2,4-diaminobutyrate. Ectoine + H2O <=> N(alpha)-Acetyl-L-2,4-diaminobutyrate (R09800, EC 3.5.4.44). Catalysed by ectoine hydrolase: Atu4757.
2. N(alpha)-Acetyl-L-2,4-diaminobutyrate <=> L-2,4-Diaminobutanoate. N(alpha)-Acetyl-L-2,4-diaminobutyrate + H2O <=> L-2,4-Diaminobutanoate + Acetate (R09801, EC 3.5.1.125). Catalysed by N2-acetyl-L-2,4-diaminobutanoate deacetylase: Atu4756.
3. L-2,4-Diaminobutanoate <=> L-Aspartate 4-semialdehyde. L-Glutamate + L-Aspartate 4-semialdehyde <=> 2-Oxoglutarate + L-2,4-Diaminobutanoate (R06977, EC 2.6.1.76). Catalysed by L-2,4-diaminobutyrate transaminase: bioA (Atu4761).
4. L-Aspartate 4-semialdehyde <=> L-Aspartate. L-Aspartate 4-semialdehyde + NAD+ + H2O <=> L-Aspartate + NADH + H+ (R09805, EC 1.2.1.-). Catalysed by aspartate-semialdehyde dehydrogenase: gabD (Atu4762).

Thiamine salvage pathway, HMP/HET => TMP (module M00899, complete in this genome):
1. 5-(2-Hydroxyethyl)-4-methylthiazole <=> 4-Methyl-5-(2-phosphooxyethyl)thiazole. ATP + 5-(2-Hydroxyethyl)-4-methylthiazole <=> ADP + 4-Methyl-5-(2-phosphooxyethyl)thiazole (R04448, EC 2.7.1.50). Catalysed by hydroxyethylthiazole kinase: Atu3288.
2. New starting compound: 4-Amino-5-hydroxymethyl-2-methylpyrimidine <=> 4-Amino-2-methyl-5-(phosphooxymethyl)pyrimidine. ATP + 4-Amino-5-hydroxymethyl-2-methylpyrimidine <=> ADP + 4-Amino-2-methyl-5-(phosphooxymethyl)pyrimidine (R03471, EC 2.7.1.49). Catalysed by hydroxymethylpyrimidine/phosphomethylpyrimidine kinase: thiD (Atu3290).
3. 4-Amino-2-methyl-5-(phosphooxymethyl)pyrimidine <=> 4-Amino-5-hydroxymethyl-2-methylpyrimidine diphosphate. ATP + 4-Amino-2-methyl-5-(phosphooxymethyl)pyrimidine <=> ADP + 4-Amino-5-hydroxymethyl-2-methylpyrimidine diphosphate (R04509, EC 2.7.4.7). Catalysed by hydroxymethylpyrimidine/phosphomethylpyrimidine kinase: thiD.
4. 4-Amino-5-hydroxymethyl-2-methylpyrimidine diphosphate + 4-Methyl-5-(2-phosphooxyethyl)thiazole <=> Thiamin monophosphate. 4-Amino-5-hydroxymethyl-2-methylpyrimidine diphosphate + 4-Methyl-5-(2-phosphooxyethyl)thiazole <=> Diphosphate + Thiamin monophosphate (R03223, EC 2.5.1.3). Catalysed by thiamine-phosphate pyrophosphorylase: Atu3289, thiE (Atu3750).

Serine biosynthesis, glycerate-3P => serine (module M00020, complete in this genome):
1. 3-Phospho-D-glycerate <=> 3-Phosphonooxypyruvate. 3-Phospho-D-glycerate + NAD+ <=> 3-Phosphonooxypyruvate + NADH + H+ (R01513, EC 1.1.1.95). Catalysed by D-3-phosphoglycerate dehydrogenase / 2-oxoglutarate reductase: serA (Atu3706), Atu5399.
2. 3-Phosphonooxypyruvate <=> O-Phospho-L-serine. O-Phospho-L-serine + 2-Oxoglutarate <=> 3-Phosphonooxypyruvate + L-Glutamate (R04173, EC 2.6.1.52). Catalysed by phosphoserine aminotransferase: serC (Atu3707).
3. O-Phospho-L-serine <=> L-Serine. O-Phospho-L-serine + H2O <=> L-Serine + Orthophosphate (R00582, EC 3.1.3.3). Catalysed by phosphoserine phosphatase: serB (Atu2040).

Proline biosynthesis, glutamate => proline (module M00015, complete in this genome):
1. L-Glutamate <=> L-Glutamyl 5-phosphate. ATP + L-Glutamate <=> ADP + L-Glutamyl 5-phosphate (R00239, EC 2.7.2.11). Catalysed by glutamate 5-kinase: proB (Atu2780).
2. L-Glutamyl 5-phosphate <=> L-Glutamate 5-semialdehyde. L-Glutamate 5-semialdehyde + Orthophosphate + NADP+ <=> L-Glutamyl 5-phosphate + NADPH + H+ (R03313, EC 1.2.1.41). Catalysed by glutamate-5-semialdehyde dehydrogenase: proA (Atu2779).
3. L-Glutamate 5-semialdehyde <=> (S)-1-Pyrroline-5-carboxylate. L-Glutamate 5-semialdehyde <=> (S)-1-Pyrroline-5-carboxylate + H2O (R03314). Non-enzymatic.
4. (S)-1-Pyrroline-5-carboxylate <=> L-Proline. L-Proline + NADP+ <=> (S)-1-Pyrroline-5-carboxylate + NADPH + H+ (R01251, EC 1.5.1.2). Catalysed by pyrroline-5-carboxylate reductase: proC (Atu2209).

Propanoyl-CoA metabolism, propanoyl-CoA => succinyl-CoA (module M00741, complete in this genome):
1. Propanoyl-CoA <=> (S)-Methylmalonyl-CoA. ATP + Propanoyl-CoA + HCO3- <=> ADP + Orthophosphate + (S)-Methylmalonyl-CoA (R01859, EC 6.4.1.3). Catalysed by propionyl-CoA carboxylase alpha subunit: pccA (Atu3581); propionyl-CoA carboxylase beta subunit: Atu3586; acetyl-CoA/propionyl-CoA/long-chain acyl-CoA carboxylase, biotin carboxylase, biotin carboxyl carrier protein: Atu3913.
2. (S)-Methylmalonyl-CoA <=> (R)-Methylmalonyl-CoA. (R)-Methylmalonyl-CoA <=> (S)-Methylmalonyl-CoA (R02765, EC 5.1.99.1). Catalysed by methylmalonyl-CoA/ethylmalonyl-CoA epimerase: gloA (Atu3579).
3. (R)-Methylmalonyl-CoA <=> Succinyl-CoA (R00833, EC 5.4.99.2). Catalysed by methylmalonyl-CoA mutase: mutA (Atu3580).

Betaine biosynthesis, choline => betaine (module M00555, complete in this genome):
1. Choline <=> Betaine aldehyde. Choline + Acceptor <=> Betaine aldehyde + Reduced acceptor (R01025, EC 1.1.99.1). Catalysed by choline dehydrogenase: betA (Atu0830).
2. Betaine aldehyde <=> Betaine. Betaine aldehyde + NAD+ + H2O <=> Betaine + NADH + 2 H+ (R02565, EC 1.2.1.8). Catalysed by betaine-aldehyde dehydrogenase: betB (Atu0829). Alternatively: Betaine aldehyde + NADP+ + H2O <=> Betaine + NADPH + 2 H+ (R02566, EC 1.2.1.8). Catalysed by betaine-aldehyde dehydrogenase: betB.

Assimilatory nitrate reduction, nitrate => ammonia (module M00531, complete in this genome):
1. Nitrate <=> Nitrite. Nitrite + Acceptor + H2O <=> Nitrate + Reduced acceptor (R00798, EC 1.7.99.-). Catalysed by assimilatory nitrate reductase catalytic subunit: nasA (Atu3900); nitrate reductase (cytochrome): napA (Atu4408); nitrate reductase (cytochrome), electron transfer subunit: napB (Atu4409).
2. Nitrite <=> Ammonia. Ammonia + 3 NAD+ + 2 H2O <=> Nitrite + 3 NADH + 3 H+ (R00787, EC 1.7.1.15, 1.7.1.4). Catalysed by nitrite reductase (NADH) large subunit: nirB (Atu3902); nitrite reductase (NADH) small subunit: nirD (Atu3901). Alternatively: Ammonia + 3 NADP+ + 2 H2O <=> Nitrite + 3 NADPH + 3 H+ (R00789, EC 1.7.1.4). Catalysed by nitrite reductase [NAD(P)H] small subunit: nirD; nitrite reductase [NAD(P)H] large subunit: nirB.

Phosphatidylcholine (PC) biosynthesis, PE => PC (module M00091, complete in this genome):
1. Phosphatidylethanolamine <=> Phosphatidyl-N-methylethanolamine. S-Adenosyl-L-methionine + Phosphatidylethanolamine <=> S-Adenosyl-L-homocysteine + Phosphatidyl-N-methylethanolamine (R02056, EC 2.1.1.17). Catalysed by phosphatidylethanolamine/phosphatidyl-N-methylethanolamine N-methyltransferase: Atu0300.
2. Phosphatidyl-N-methylethanolamine <=> Phosphatidyl-N-dimethylethanolamine. S-Adenosyl-L-methionine + Phosphatidyl-N-methylethanolamine <=> S-Adenosyl-L-homocysteine + Phosphatidyl-N-dimethylethanolamine (R03424, EC 2.1.1.71). Catalysed by phosphatidylethanolamine/phosphatidyl-N-methylethanolamine N-methyltransferase: Atu0300.
3. Phosphatidyl-N-dimethylethanolamine <=> Phosphatidylcholine. S-Adenosyl-L-methionine + Phosphatidyl-N-dimethylethanolamine <=> S-Adenosyl-L-homocysteine + Phosphatidylcholine (R01320, EC 2.1.1.71). Catalysed by phosphatidylethanolamine/phosphatidyl-N-methylethanolamine N-methyltransferase: Atu0300.

Phosphatidylethanolamine (PE) biosynthesis, PA => PS => PE (module M00093, complete in this genome):
1. Phosphatidate <=> CDP-diacylglycerol. CTP + Phosphatidate <=> Diphosphate + CDP-diacylglycerol (R01799, EC 2.7.7.41). Catalysed by phosphatidate cytidylyltransferase: cdsA (Atu1379).
2. CDP-diacylglycerol <=> Phosphatidylserine. CDP-diacylglycerol + L-Serine <=> CMP + Phosphatidylserine (R01800, EC 2.7.8.8). Catalysed by CDP-diacylglycerol---serine O-phosphatidyltransferase: pssA (Atu1062).
3. Phosphatidylserine <=> Phosphatidylethanolamine. Phosphatidylserine <=> Phosphatidylethanolamine + CO2 (R02055, EC 4.1.1.65). Catalysed by phosphatidylserine decarboxylase: psd (Atu1063).

Arginine biosynthesis, ornithine => arginine (module M00844, complete in this genome):
1. Carbamoyl phosphate + L-Ornithine <=> L-Citrulline. Carbamoyl phosphate + L-Ornithine <=> Orthophosphate + L-Citrulline (R01398, EC 2.1.3.3). Catalysed by ornithine carbamoyltransferase: argF (Atu0429).
2. L-Citrulline + L-Aspartate <=> N-(L-Arginino)succinate. ATP + L-Citrulline + L-Aspartate <=> AMP + Diphosphate + N-(L-Arginino)succinate (R01954, EC 6.3.4.5). Catalysed by argininosuccinate synthase: argG (Atu2667).
3. N-(L-Arginino)succinate <=> L-Arginine + Fumarate. N-(L-Arginino)succinate <=> Fumarate + L-Arginine (R01086, EC 4.3.2.1). Catalysed by argininosuccinate lyase: argH (Atu3599), argH (Atu4651).

UDP-Xyl/L-Ara biosynthesis, UDP-Glc => UDP-Xyl => UDP-L-Ala (module M00997, complete in this genome):
1. UDP-glucose <=> UDP-glucuronate. UDP-glucose + H2O + 2 NAD+ <=> UDP-glucuronate + 2 NADH + 2 H+ (R00286, EC 1.1.1.22). Catalysed by UDPglucose 6-dehydrogenase: ugdH (Atu4149).
2. UDP-glucuronate <=> UDP-D-xylose. UDP-glucuronate <=> UDP-D-xylose + CO2 (R01384, EC 4.1.1.35). Catalysed by UDP-glucuronate decarboxylase: Atu3316.
3. UDP-D-xylose <=> UDP-L-arabinose. UDP-L-arabinose <=> UDP-D-xylose (R01473, EC 5.1.3.5). Catalysed by UDP-arabinose 4-epimerase: galE (Atu3315).

GDP-Man biosynthesis, Fru-6P => GDP-Man (module M01000, complete in this genome):
1. D-Fructose 6-phosphate <=> D-Mannose 6-phosphate. D-Mannose 6-phosphate <=> D-Fructose 6-phosphate (R00772, EC 5.3.1.8). Catalysed by mannose-1-phosphate guanylyltransferase / mannose-6-phosphate isomerase: manC (Atu3353); mannose-6-phosphate isomerase: Atu3311.
2. D-Mannose 6-phosphate <=> D-Mannose 1-phosphate (R01818, EC 5.4.2.8). Catalysed by phosphomannomutase: noeK (Atu2379).
3. D-Mannose 1-phosphate <=> GDP-mannose. GTP + D-Mannose 1-phosphate <=> Diphosphate + GDP-mannose (R00885, EC 2.7.7.13). Catalysed by mannose-1-phosphate guanylyltransferase: manC.

Cysteine biosynthesis, serine => cysteine (module M00021, complete in this genome):
1. L-Serine <=> O-Acetyl-L-serine. L-Serine + Acetyl-CoA <=> O-Acetyl-L-serine + CoA (R00586, EC 2.3.1.30). Catalysed by serine O-acetyltransferase: cysE (Atu1571).
2. O-Acetyl-L-serine + Hydrogen sulfide <=> L-Cysteine. O-Acetyl-L-serine + Hydrogen sulfide <=> L-Cysteine + Acetate (R00897, EC 2.5.1.47). Catalysed by cysteine synthase: cysK (Atu0312), cysK (Atu1217).

Polyamine biosynthesis, arginine => ornithine => putrescine (module M00134, complete in this genome):
1. L-Arginine <=> L-Ornithine. L-Arginine + H2O <=> L-Ornithine + Urea (R00551, EC 3.5.3.1). Catalysed by arginase: arcA (Atu4007), arc (Atu6018).
2. L-Ornithine <=> Putrescine. L-Ornithine <=> Putrescine + CO2 (R00670, EC 4.1.1.17). Catalysed by ornithine decarboxylase: speF (Atu3196).

Glutathione biosynthesis, glutamate => glutathione (module M00118, complete in this genome):
1. L-Glutamate <=> gamma-L-Glutamyl-L-cysteine. ATP + L-Glutamate + L-Cysteine <=> ADP + Orthophosphate + gamma-L-Glutamyl-L-cysteine (R00894, EC 6.3.2.2). Catalysed by glutamate---cysteine ligase: gsh1 (Atu0656).
2. gamma-L-Glutamyl-L-cysteine <=> Glutathione. ATP + gamma-L-Glutamyl-L-cysteine + Glycine <=> ADP + Orthophosphate + Glutathione (R00497, EC 6.3.2.3). Catalysed by glutathione synthase: gshB (Atu0310).

CAM (Crassulacean acid metabolism), light (module M00169, complete in this genome):
1. (S)-Malate <=> Pyruvate + CO2. (S)-Malate + NADP+ <=> Pyruvate + CO2 + NADPH + H+ (R00216, EC 1.1.1.40). Catalysed by malate dehydrogenase (oxaloacetate-decarboxylating)(NADP+): maeB (Atu1652), Atu3356.
2. Pyruvate <=> Phosphoenolpyruvate. ATP + Pyruvate + Orthophosphate <=> AMP + Phosphoenolpyruvate + Diphosphate (R00206, EC 2.7.9.1). Catalysed by pyruvate, orthophosphate dikinase: ppdK (Atu0803).

Proline degradation, proline => glutamate (module M00970, complete in this genome):
1. L-Proline <=> (S)-1-Pyrroline-5-carboxylate. L-Proline + Quinone <=> (S)-1-Pyrroline-5-carboxylate + Hydroquinone (R01253, EC 1.5.5.2). Catalysed by RHH-type transcriptional regulator, proline utilization regulon repressor / proline dehydrogenase / delta 1-pyrroline-5-carboxylate dehydrogenase: putA (Atu4157).
2. (S)-1-Pyrroline-5-carboxylate <=> L-Glutamate 5-semialdehyde. L-Glutamate 5-semialdehyde <=> (S)-1-Pyrroline-5-carboxylate + H2O (R03314). Non-enzymatic.
3. L-Glutamate 5-semialdehyde <=> L-Glutamate. L-Glutamate 5-semialdehyde + NADP+ + H2O <=> L-Glutamate + NADPH + H+ (R13148, EC 1.2.1.88). Catalysed by RHH-type transcriptional regulator, proline utilization regulon repressor / proline dehydrogenase / delta 1-pyrroline-5-carboxylate dehydrogenase: putA.

GDP-L-Fuc biosynthesis, GDP-Man => GDP-L-Fuc (module M01016, complete in this genome):
1. GDP-mannose <=> GDP-4-dehydro-6-deoxy-D-mannose. GDP-mannose <=> GDP-4-dehydro-6-deoxy-D-mannose + H2O (R00888, EC 4.2.1.47). Catalysed by GDPmannose 4,6-dehydratase: gmd (Atu4789).
2. GDP-4-dehydro-6-deoxy-D-mannose <=> GDP-L-fucose. GDP-L-fucose + NADP+ <=> GDP-4-dehydro-6-deoxy-D-mannose + NADPH + H+ (R05692, EC 1.1.1.271). Catalysed by GDP-L-fucose synthase: fcl (Atu4790).

UDP-Galf biosynthesis, UDP-Glc => UDP-Galf (module M01004, complete in this genome):
1. UDP-glucose <=> UDP-alpha-D-galactose (R00291, EC 5.1.3.2). Catalysed by UDP-glucose 4-epimerase: galE (Atu0530), galE_exoB (Atu4166), galE (Atu5463).
2. UDP-alpha-D-galactose <=> UDP-alpha-D-galactofuranose (R00505, EC 5.4.99.9). Catalysed by UDP-galactopyranose mutase: glf (Atu3975).

Cobalamin biosynthesis, anaerobic, uroporphyrinogen III => sirohydrochlorin => cobyrinate a,c-diamide (module M00924, partly present):
1. Uroporphyrinogen III <=> Precorrin 2. 2 S-Adenosyl-L-methionine + Uroporphyrinogen III <=> 2 S-Adenosyl-L-homocysteine + Precorrin 2 (R03194, EC 2.1.1.107). Catalysed by uroporphyrin-III C-methyltransferase / precorrin-2 dehydrogenase / sirohydrochlorin ferrochelatase: cysG (Atu1454), cysG (Atu3899); uroporphyrin-III C-methyltransferase: cobA (Atu2794).
2. Precorrin 2 <=> Sirohydrochlorin. Precorrin 2 + NAD+ <=> Sirohydrochlorin + NADH + H+ (R03947, EC 1.3.1.76). Catalysed by uroporphyrin-III C-methyltransferase / precorrin-2 dehydrogenase / sirohydrochlorin ferrochelatase: cysG.
3. Sirohydrochlorin <=> Cobalt-sirohydrochlorin. Reaction R05807. No gene is listed for this step.
4. Cobalt-sirohydrochlorin <=> Cobalt-factor III. Cobalt-sirohydrochlorin + S-Adenosyl-L-methionine <=> Cobalt-factor III + S-Adenosyl-L-homocysteine (R05808, EC 2.1.1.151). Catalysed by precorrin-2/cobalt-factor-2 C20-methyltransferase: cobI (Atu2801).
5. Cobalt-factor III <=> Cobalt-precorrin 4. S-Adenosyl-L-methionine + Cobalt-factor III + Reduced acceptor <=> S-Adenosyl-L-homocysteine + Cobalt-precorrin 4 + Acceptor (R11580, EC 2.1.1.272). Catalysed by precorrin-3B C17-methyltransferase / cobalt-factor III methyltransferase: cobJ (Atu2800).
6. Cobalt-precorrin 4 <=> Cobalt-precorrin 5A. Cobalt-precorrin 4 + S-Adenosyl-L-methionine <=> Cobalt-precorrin 5A + S-Adenosyl-L-homocysteine (R05810, EC 2.1.1.271). Catalysed by precorrin-4/cobalt-precorrin-4 C11-methyltransferase: cobM (Atu2796).
7. Cobalt-precorrin 5A <=> Cobalt-precorrin 5B. Cobalt-precorrin 5A + H2O <=> Cobalt-precorrin 5B + Acetaldehyde (R07772, EC 3.7.1.12). Catalysed by cobalt-precorrin 5A hydrolase: chiG (Atu2797).
8. Cobalt-precorrin 5B <=> Cobalt-precorrin 6. Cobalt-precorrin 5B + S-Adenosyl-L-methionine <=> Cobalt-precorrin 6 + S-Adenosyl-L-homocysteine (R07773, EC 2.1.1.195). Catalysed by cobalt-precorrin-5B (C1)-methyltransferase: cbiD (Atu2795).
9. Cobalt-precorrin 6 <=> Cobalt-dihydro-precorrin 6. Cobalt-precorrin 6 + NADH + H+ <=> Cobalt-dihydro-precorrin 6 + NAD+ (R05812, EC 1.3.1.106). Catalysed by precorrin-6A/cobalt-precorrin-6A reductase: cobK (Atu2799).
10. Cobalt-dihydro-precorrin 6 <=> Cobalt-precorrin 7. Cobalt-dihydro-precorrin 6 + S-Adenosyl-L-methionine <=> Cobalt-precorrin 7 + S-Adenosyl-L-homocysteine + CO2 (R07774, EC 2.1.1.196). Catalysed by precorrin-6B C5,15-methyltransferase / cobalt-precorrin-6B C5,C15-methyltransferase: cobL (Atu2798).
11. Cobalt-precorrin 7 <=> Cobalt-precorrin 8. Cobalt-precorrin 7 + S-Adenosyl-L-methionine <=> Cobalt-precorrin 8 + S-Adenosyl-L-homocysteine (R07775, EC 2.1.1.289). Catalysed by precorrin-6B C5,15-methyltransferase / cobalt-precorrin-6B C5,C15-methyltransferase: cobL.
12. Cobalt-precorrin 8 <=> Cobyrinate (R05814, EC 5.4.99.60). Catalysed by precorrin-8X/cobalt-precorrin-8 methylmutase: cbiC (Atu2802).
13. Cobyrinate <=> Cob(II)yrinate a,c diamide. Cobyrinate + 2 L-Glutamine + 2 ATP + 2 H2O <=> Cob(II)yrinate a,c diamide + 2 L-Glutamate + 2 ADP + 2 Orthophosphate (R05815, EC 6.3.5.11). Catalysed by cobyrinic acid a,c-diamide synthase: cobB (Atu2793).

Heme biosynthesis, plants and bacteria, glutamate => heme (module M00121, partly present):
1. L-Glutamate <=> L-Glutamyl-tRNA(Glu). tRNA(Glu) + L-Glutamate + ATP <=> L-Glutamyl-tRNA(Glu) + Diphosphate + AMP (R05578, EC 6.1.1.17). Catalysed by glutamyl-tRNA synthetase: gltX (Atu4474).
2. L-Glutamyl-tRNA(Glu) <=> (S)-4-Amino-5-oxopentanoate. Reaction R04109. No gene is listed for this step.
3. (S)-4-Amino-5-oxopentanoate <=> 5-Aminolevulinate. 5-Aminolevulinate <=> (S)-4-Amino-5-oxopentanoate (R02272, EC 5.4.3.8). Catalysed by glutamate-1-semialdehyde 2,1-aminomutase: hemL (Atu4802), atrB (Atu5124).
4. 5-Aminolevulinate <=> Porphobilinogen. 2 5-Aminolevulinate <=> Porphobilinogen + 2 H2O (R00036, EC 4.2.1.24). Catalysed by porphobilinogen synthase: hemB (Atu1161).
5. Porphobilinogen <=> Hydroxymethylbilane. 4 Porphobilinogen + H2O <=> Hydroxymethylbilane + 4 Ammonia (R00084, EC 2.5.1.61). Catalysed by hydroxymethylbilane synthase: hemC (Atu2652).
6. Hydroxymethylbilane <=> Uroporphyrinogen III. Hydroxymethylbilane <=> Uroporphyrinogen III + H2O (R03165, EC 4.2.1.75). Catalysed by uroporphyrinogen-III synthase: hem4 (Atu2653).
7. Uroporphyrinogen III <=> Coproporphyrinogen III. Uroporphyrinogen III <=> Coproporphyrinogen III + 4 CO2 (R03197, EC 4.1.1.37). Catalysed by uroporphyrinogen decarboxylase: hemE (Atu2835).
8. Coproporphyrinogen III <=> Protoporphyrinogen IX. Coproporphyrinogen III + Oxygen <=> Protoporphyrinogen IX + 2 CO2 + 2 H2O (R03220, EC 1.3.3.3). Catalysed by coproporphyrinogen III oxidase: hemF (Atu2247). Alternatively: Coproporphyrinogen III + 2 S-Adenosyl-L-methionine <=> Protoporphyrinogen IX + 2 CO2 + 2 L-Methionine + 2 5'-Deoxyadenosine (R06895, EC 1.3.98.3). Catalysed by oxygen-independent coproporphyrinogen III oxidase: hemN (Atu1601).
9. Protoporphyrinogen IX <=> Protoporphyrin. Protoporphyrinogen IX + 3 Acceptor <=> Protoporphyrin + 3 Reduced acceptor (R12605, EC 1.3.99.-). Catalysed by protoporphyrinogen IX oxidase: Atu2834.
10. Protoporphyrin <=> Heme. Protoporphyrin + Fe2+ <=> Heme + 2 H+ (R00310, EC 4.98.1.1). Catalysed by protoporphyrin/coproporphyrin ferrochelatase: hemH (Atu3771).

Reductive pentose phosphate cycle (Calvin cycle) (module M00165, partly present):
1. CO2 + D-Ribulose 1,5-bisphosphate <=> 3-Phospho-D-glycerate. Reaction R00024. No gene is listed for this step.
2. 3-Phospho-D-glycerate <=> 3-Phospho-D-glyceroyl phosphate. Reaction R01512 (pgk), as in step 3 of module M00002.
3. 3-Phospho-D-glyceroyl phosphate <=> D-Glyceraldehyde 3-phosphate. Reaction R01061 (gapA), as in step 2 of module M00002.
4. D-Glyceraldehyde 3-phosphate <=> Glycerone phosphate. Reaction R01015 (tpiA), as in step 1 of module M00002.
5. D-Glyceraldehyde 3-phosphate + Glycerone phosphate <=> D-Fructose 1,6-bisphosphate. D-Fructose 1,6-bisphosphate <=> Glycerone phosphate + D-Glyceraldehyde 3-phosphate (R01068, EC 4.1.2.13). Catalysed by fructose-bisphosphate aldolase, class I: Atu3740.
6. D-Fructose 1,6-bisphosphate <=> D-Fructose 6-phosphate. Reaction R00762. No gene is listed for this step.
7. D-Fructose 6-phosphate + D-Glyceraldehyde 3-phosphate <=> D-Erythrose 4-phosphate + D-Xylulose 5-phosphate. Reaction R01067 (tktB, tkt, tktA), as in step 8 of module M00004.
8. D-Erythrose 4-phosphate + Glycerone phosphate <=> Sedoheptulose 1,7-bisphosphate. Sedoheptulose 1,7-bisphosphate <=> Glycerone phosphate + D-Erythrose 4-phosphate (R01829, EC 4.1.2.13). Catalysed by fructose-bisphosphate aldolase, class I: Atu3740.
9. From the product of step 7: D-Erythrose 4-phosphate + D-Fructose 6-phosphate <=> Sedoheptulose 7-phosphate + D-Glyceraldehyde 3-phosphate. Reaction R08575 (talB), as in step 7 of module M00004.
10. From the product of step 8: Sedoheptulose 1,7-bisphosphate <=> Sedoheptulose 7-phosphate. Reaction R01845. No gene is listed for this step.
11. Sedoheptulose 7-phosphate + D-Glyceraldehyde 3-phosphate <=> D-Ribose 5-phosphate + D-Xylulose 5-phosphate. Reaction R01641 (tktB, tkt, tktA), as in step 6 of module M00004.
12. D-Ribose 5-phosphate <=> D-Ribulose 5-phosphate. Reaction R01056 (rpiA), as in step 5 of module M00004.
13. From the product of step 11: D-Xylulose 5-phosphate <=> D-Ribulose 5-phosphate. Reaction R01529 (rpe), as in step 4 of module M00004.
14. D-Ribulose 5-phosphate <=> D-Ribulose 1,5-bisphosphate. Reaction R01523. No gene is listed for this step.

Cobalamin biosynthesis, aerobic, uroporphyrinogen III => precorrin 2 => cobyrinate a,c-diamide (module M00925, partly present):
1. Uroporphyrinogen III <=> Precorrin 2. Reaction R03194 (cysG, cobA), as in step 1 of module M00924.
2. Precorrin 2 <=> Precorrin 3A. S-Adenosyl-L-methionine + Precorrin 2 <=> S-Adenosyl-L-homocysteine + Precorrin 3A + H+ (R03948, EC 2.1.1.130). Catalysed by precorrin-2/cobalt-factor-2 C20-methyltransferase: cobI.
3. Precorrin 3A <=> Precorrin 3B. Precorrin 3A + Oxygen + NADH + H+ <=> Precorrin 3B + NAD+ + H2O (R05217, EC 1.14.13.83). Catalysed by precorrin-3B synthase: cobG (Atu2803).
4. Precorrin 3B <=> Precorrin 4. S-Adenosyl-L-methionine + Precorrin 3B <=> S-Adenosyl-L-homocysteine + Precorrin 4 (R05180, EC 2.1.1.131). Catalysed by precorrin-3B C17-methyltransferase / cobalt-factor III methyltransferase: cobJ.
5. Precorrin 4 <=> Precorrin 5. S-Adenosyl-L-methionine + Precorrin 4 <=> S-Adenosyl-L-homocysteine + Precorrin 5 (R05181, EC 2.1.1.133). Catalysed by precorrin-4/cobalt-precorrin-4 C11-methyltransferase: cobM.
6. Precorrin 5 <=> Precorrin 6X. Reaction R05219. No gene is listed for this step.
7. Precorrin 6X <=> Precorrin 6Y. Precorrin 6Y + NADP+ <=> Precorrin 6X + NADPH + H+ (R05150, EC 1.3.1.54). Catalysed by precorrin-6A/cobalt-precorrin-6A reductase: cobK.
8. Precorrin 6Y <=> Precorrin 8X. 2 S-Adenosyl-L-methionine + Precorrin 6Y <=> 2 S-Adenosyl-L-homocysteine + Precorrin 8X + CO2 (R05149, EC 2.1.1.132). Catalysed by precorrin-6B C5,15-methyltransferase / cobalt-precorrin-6B C5,C15-methyltransferase: cobL.
9. Precorrin 8X <=> Hydrogenobyrinate (R05177, EC 5.4.99.61). Catalysed by precorrin-8X/cobalt-precorrin-8 methylmutase: cbiC.
10. Hydrogenobyrinate <=> Hydrogenobyrinate a,c diamide. Hydrogenobyrinate + 2 L-Glutamine + 2 ATP + 2 H2O <=> Hydrogenobyrinate a,c diamide + 2 Orthophosphate + 2 L-Glutamate + 2 ADP (R05224, EC 6.3.5.9). Catalysed by cobyrinic acid a,c-diamide synthase: cobB.
11. Hydrogenobyrinate a,c diamide <=> Cob(II)yrinate a,c diamide. Hydrogenobyrinate a,c diamide + Cobalt ion + ATP + H2O <=> Cob(II)yrinate a,c diamide + Orthophosphate + ADP + H+ (R05227, EC 6.6.1.2). Catalysed by cobaltochelatase CobN: cobN (Atu2804); cobaltochelatase CobS: cobS (Atu3622); cobaltochelatase CobT: cobT (Atu3621).

KDO2-lipid A biosynthesis, Raetz pathway, LpxL-LpxM type (module M00060, partly present):
1. UDP-N-acetyl-alpha-D-glucosamine <=> UDP-3-O-(3-hydroxytetradecanoyl)-N-acetylglucosamine. (3R)-3-Hydroxytetradecanoyl-[acyl-carrier protein] + UDP-N-acetyl-alpha-D-glucosamine <=> Acyl-carrier protein + UDP-3-O-(3-hydroxytetradecanoyl)-N-acetylglucosamine (R04567, EC 2.3.1.129). Catalysed by UDP-N-acetylglucosamine acyltransferase: lpxA (Atu1384).
2. UDP-3-O-(3-hydroxytetradecanoyl)-N-acetylglucosamine <=> UDP-3-O-(3-hydroxytetradecanoyl)-D-glucosamine. UDP-3-O-(3-hydroxytetradecanoyl)-N-acetylglucosamine + H2O <=> UDP-3-O-(3-hydroxytetradecanoyl)-D-glucosamine + Acetate (R04587, EC 3.5.1.108). Catalysed by UDP-3-O-[3-hydroxymyristoyl] N-acetylglucosamine deacetylase: lpxC (Atu2085).
3. UDP-3-O-(3-hydroxytetradecanoyl)-D-glucosamine <=> UDP-2,3-bis(3-hydroxytetradecanoyl)glucosamine. UDP-3-O-(3-hydroxytetradecanoyl)-D-glucosamine + (3R)-3-Hydroxytetradecanoyl-[acyl-carrier protein] <=> UDP-2,3-bis(3-hydroxytetradecanoyl)glucosamine + Acyl-carrier protein (R04550, EC 2.3.1.191). Catalysed by UDP-3-O-[3-hydroxymyristoyl] glucosamine N-acyltransferase: lpxD (Atu1382).
4. UDP-2,3-bis(3-hydroxytetradecanoyl)glucosamine <=> Lipid X. UDP-2,3-bis(3-hydroxytetradecanoyl)glucosamine + H2O <=> UMP + Lipid X (R04549, EC 3.6.1.54). Catalysed by UDP-2,3-diacylglucosamine hydrolase: Atu1385.
5. UDP-2,3-bis(3-hydroxytetradecanoyl)glucosamine + Lipid X <=> Lipid A disaccharide. UDP-2,3-bis(3-hydroxytetradecanoyl)glucosamine + Lipid X <=> UDP + Lipid A disaccharide (R04606, EC 2.4.1.182). Catalysed by lipid-A-disaccharide synthase: lpxB (Atu1386).
6. Lipid A disaccharide <=> 2,3,2'3'-Tetrakis(3-hydroxytetradecanoyl)-D-glucosaminyl-1,6-beta-D-glucosamine 1,4'-bisphosphate. ATP + Lipid A disaccharide <=> ADP + 2,3,2'3'-Tetrakis(3-hydroxytetradecanoyl)-D-glucosaminyl-1,6-beta-D-glucosamine 1,4'-bisphosphate (R04657, EC 2.7.1.130). Catalysed by tetraacyldisaccharide 4'-kinase: lpxK (Atu0697).
7. 2,3,2'3'-Tetrakis(3-hydroxytetradecanoyl)-D-glucosaminyl-1,6-beta-D-glucosamine 1,4'-bisphosphate <=> 3-Deoxy-D-manno-octulosonyl-lipid IV(A). 2,3,2'3'-Tetrakis(3-hydroxytetradecanoyl)-D-glucosaminyl-1,6-beta-D-glucosamine 1,4'-bisphosphate + CMP-3-deoxy-D-manno-octulosonate <=> 3-Deoxy-D-manno-octulosonyl-lipid IV(A) + CMP (R04658, EC 2.4.99.12). Catalysed by 3-deoxy-D-manno-octulosonic-acid transferase: kdtA (Atu0695).
8. 3-Deoxy-D-manno-octulosonyl-lipid IV(A) <=> KDO2-lipid IVA. 3-Deoxy-D-manno-octulosonyl-lipid IV(A) + CMP-3-deoxy-D-manno-octulosonate <=> KDO2-lipid IVA + CMP (R05074, EC 2.4.99.13). Catalysed by 3-deoxy-D-manno-octulosonic-acid transferase: kdtA.
9. KDO2-lipid IVA <=> Lauroyl-KDO2-lipid IV(A). Dodecanoyl-[acyl-carrier protein] + KDO2-lipid IVA <=> Lauroyl-KDO2-lipid IV(A) + Acyl-carrier protein (R05146, EC 2.3.1.241). Catalysed by Kdo2-lipid IVA lauroyltransferase/acyltransferase: msbB (Atu1594).
10. Lauroyl-KDO2-lipid IV(A) <=> KDO2-lipid A. Reaction R05075. No gene is listed for this step.

Methionine biosynthesis, aspartate => homoserine => methionine (module M00017, partly present):
1. L-Aspartate <=> 4-Phospho-L-aspartate. Reaction R00480 (lysC), as in step 1 of module M00016.
2. 4-Phospho-L-aspartate <=> L-Aspartate 4-semialdehyde. Reaction R02291 (asd), as in step 2 of module M00016.
3. L-Aspartate 4-semialdehyde <=> L-Homoserine. Reaction R01773 (hom), as in step 3 of module M00018. Alternatively: Reaction R01775 (hom), as in step 3 of module M00018.
4. L-Homoserine <=> O-Succinyl-L-homoserine. Succinyl-CoA + L-Homoserine <=> CoA + O-Succinyl-L-homoserine (R01777, EC 2.3.1.46). Catalysed by homoserine O-succinyltransferase/O-acetyltransferase: metA (Atu2718).
5. O-Succinyl-L-homoserine <=> L-Cystathionine. Reaction R03260. No gene is listed for this step.
6. From the product of step 3: L-Homoserine <=> O-Phospho-L-homoserine. Reaction R01771 (thrB), as in step 4 of module M00018.
7. O-Phospho-L-homoserine <=> L-Cystathionine. Reaction R13363. No gene is listed for this step.
